One subsystem of Enterobacter-Hormaechei (paromita98/RECONSTRUCTION-OF-GENOME-SCALE-METABOLIC-MODEL), a genome-scale metabolic model of Enterobacter hormaechei: 38 reactions and 4 genes.

1. Succinyl-CoA:acetyl-CoA C-acyltransferase, EC 2.3.1.16
   CoA + 3-Oxoadipyl-CoA => Acetyl-CoA + Succinyl-CoA  (cytosol)
   Genes: NZ_CP035385_1_2227437_2228636 or NZ_CP035385_1_3798799_3797633

2. acetyl-CoA:propanoyl-CoA 2-C-acetyltransferase, EC 2.3.1.16
   Acetyl-CoA + Propionyl-CoA <=> CoA + 2-Methylacetoacetyl-CoA  (cytosol)
   Genes: NZ_CP035385_1_2227437_2228636 or NZ_CP035385_1_3798799_3797633

3. butanoyl-CoA:acetyl-CoA C-butanoyltransferase, EC 2.3.1.16, 2.3.1.9
   Acetyl-CoA + Butyryl-CoA <=> CoA + 3-Oxohexanoyl-CoA  (cytosol)
   Genes: NZ_CP035385_1_2227437_2228636 or NZ_CP035385_1_3798799_3797633

4. (S)-Hydroxyhexanoyl-CoA:NAD+ oxidoreductase, EC 1.1.1.35
   NAD + (S)-Hydroxyhexanoyl-CoA <=> H+ + NADH + 3-Oxohexanoyl-CoA  (cytosol)
   Genes: NZ_CP035385_1_3338516_3336381 or NZ_CP035385_1_4609742_4611928

5. Octanoyl-CoA:acetyl-CoA C-acyltransferase, EC 2.3.1.16
   Acetyl-CoA + Octanoyl-CoA <=> CoA + 3-Oxodecanoyl-CoA  (cytosol)
   Genes: NZ_CP035385_1_2227437_2228636 or NZ_CP035385_1_3798799_3797633

6. (S)-Hydroxydecanoyl-CoA:NAD+ oxidoreductase, EC 1.1.1.35
   NAD + (S)-Hydroxydecanoyl-CoA <=> H+ + NADH + 3-Oxodecanoyl-CoA  (cytosol)
   Genes: NZ_CP035385_1_3338516_3336381 or NZ_CP035385_1_4609742_4611928

7. myristoyl-CoA:acetylCoA C-myristoyltransferase, EC 2.3.1.16
   Acetyl-CoA + Myristoyl-CoA <=> CoA + 3-Oxopalmitoyl-CoA  (cytosol)
   Genes: NZ_CP035385_1_2227437_2228636 or NZ_CP035385_1_3798799_3797633

8. (S)-3-Hydroxyhexadecanoyl-CoA:NAD+ oxidoreductase, EC 1.1.1.35
   NAD + (S)-3-Hydroxyhexadecanoyl-CoA <=> H+ + NADH + 3-Oxopalmitoyl-CoA  (cytosol)
   Genes: NZ_CP035385_1_3338516_3336381 or NZ_CP035385_1_4609742_4611928

9. Decanoyl-CoA:acetyl-CoA C-acyltransferase, EC 2.3.1.16
   Acetyl-CoA + Decanoyl-CoA <=> CoA + 3-Oxododecanoyl-CoA  (cytosol)
   Genes: NZ_CP035385_1_2227437_2228636 or NZ_CP035385_1_3798799_3797633

10. (S)-3-Hydroxydodecanoyl-CoA:NAD+ oxidoreductase, EC 1.1.1.35
   NAD + (S)-3-Hydroxydodecanoyl-CoA <=> H+ + NADH + 3-Oxododecanoyl-CoA  (cytosol)
   Genes: NZ_CP035385_1_3338516_3336381 or NZ_CP035385_1_4609742_4611928

11. Hexanoyl-CoA:acetyl-CoA C-acyltransferase, EC 2.3.1.16
   Acetyl-CoA + Hexanoyl-CoA <=> CoA + 3-Oxooctanoyl-CoA  (cytosol)
   Genes: NZ_CP035385_1_2227437_2228636 or NZ_CP035385_1_3798799_3797633

12. (S)-Hydroxyoctanoyl-CoA:NAD+ oxidoreductase, EC 1.1.1.35
   NAD + (S)-Hydroxyoctanoyl-CoA <=> H+ + NADH + 3-Oxooctanoyl-CoA  (cytosol)
   Genes: NZ_CP035385_1_3338516_3336381 or NZ_CP035385_1_4609742_4611928

13. rxn03796, EC 2.3.1.16
   CoA + Benzoyl acetyl-CoA <=> H+ + Acetyl-CoA + Benzoyl-CoA  (cytosol)
   Genes: NZ_CP035385_1_2227437_2228636 or NZ_CP035385_1_3798799_3797633

14. Acyl-CoA:acetyl-CoA C-acyltransferase, EC 2.3.1.16
   Acetyl-CoA + Acyl-CoA <=> CoA + 3-Oxoacyl-CoA  (cytosol)
   Genes: NZ_CP035385_1_2227437_2228636 or NZ_CP035385_1_3798799_3797633

15. (3S)-3-Hydroxyacyl-CoA:NAD+ oxidoreductase, EC 1.1.1.35
   NAD + (S)-3-Hydroxyacyl-CoA <=> H+ + NADH + 3-Oxoacyl-CoA  (cytosol)
   Genes: NZ_CP035385_1_3338516_3336381 or NZ_CP035385_1_4609742_4611928

16. Lauroyl-CoA:acetyl-CoA C-acyltransferase, EC 2.3.1.16
   Acetyl-CoA + Lauroyl-CoA <=> CoA + 3-Oxotetradecanoyl-CoA  (cytosol)
   Genes: NZ_CP035385_1_2227437_2228636 or NZ_CP035385_1_3798799_3797633

17. (S)-3-Hydroxytetradecanoyl-CoA:NAD+ oxidoreductase, EC 1.1.1.35
   H+ + NADH + 3-Oxotetradecanoyl-CoA => NAD + (S)-3-Hydroxytetradecanoyl-CoA  (cytosol)
   Genes: NZ_CP035385_1_3338516_3336381 or NZ_CP035385_1_4609742_4611928

18. rxn07681, EC 2.3.1.16
   Acetyl-CoA + OPC6-CoA <=> CoA + 3-Oxo-OPC8-CoA  (cytosol)
   Genes: NZ_CP035385_1_2227437_2228636 or NZ_CP035385_1_3798799_3797633

19. rxn07680, EC 1.1.1.35
   NAD + 3-Hydroxy-OPC8-CoA <=> H+ + NADH + 3-Oxo-OPC8-CoA  (cytosol)
   Genes: NZ_CP035385_1_3338516_3336381 or NZ_CP035385_1_4609742_4611928

20. rxn07685, EC 2.3.1.16
   Acetyl-CoA + OPC4-CoA <=> CoA + 3-Oxo-OPC6-CoA  (cytosol)
   Genes: NZ_CP035385_1_2227437_2228636 or NZ_CP035385_1_3798799_3797633

21. rxn07684, EC 1.1.1.35
   NAD + 3-Hydroxy-OPC6-CoA <=> H+ + NADH + 3-Oxo-OPC6-CoA  (cytosol)
   Genes: NZ_CP035385_1_3338516_3336381 or NZ_CP035385_1_4609742_4611928

22. rxn07689, EC 2.3.1.16
   Acetyl-CoA + (+)-7-Isojasmonic acid CoA <=> CoA + 3-Oxo-OPC4-CoA  (cytosol)
   Genes: NZ_CP035385_1_2227437_2228636 or NZ_CP035385_1_3798799_3797633

23. rxn07688, EC 1.1.1.35
   NAD + 3-Hydroxy-OPC4-CoA <=> H+ + NADH + 3-Oxo-OPC4-CoA  (cytosol)
   Genes: NZ_CP035385_1_3338516_3336381 or NZ_CP035385_1_4609742_4611928

24. rxn07727, EC 2.3.1.16
   Acetyl-CoA + (4Z,7Z,10Z,13Z,16Z,19Z)-Docosahexaenoyl-CoA <=> CoA + (6Z,9Z,12Z,15Z,18Z,21Z)-3-Oxotetracosahexa-6,9,12,15,18,21-enoyl-CoA  (cytosol)
   Genes: NZ_CP035385_1_2227437_2228636 or NZ_CP035385_1_3798799_3797633

25. rxn07743, EC 2.3.1.16
   Acetyl-CoA + (4Z,7Z,10Z,13Z,16Z)-Docosapentaenoyl-CoA <=> CoA + (6Z,9Z,12Z,15Z,18Z)-3-Oxotetracosapenta-6,9,12,15,18-enoyl-CoA  (cytosol)
   Genes: NZ_CP035385_1_2227437_2228636 or NZ_CP035385_1_3798799_3797633

26. 7-methyl-3-oxo-6-octenoyl-CoA:acetyl-CoA C-acyltransferase, EC 2.3.1.16
   CoA + 7-Methyl-3-oxo-6-octenoyl-CoA <=> Acetyl-CoA + 5-Methylhex-4-enoyl-CoA  (cytosol)
   Genes: NZ_CP035385_1_2227437_2228636 or NZ_CP035385_1_3798799_3797633

27. 3-methylcrotonyl-CoA:acetyl-CoA C-acyltransferase, EC 2.3.1.16
   CoA + 5-Methyl-3-oxo-4-hexenoyl-CoA <=> H+ + Acetyl-CoA + Dimethylacryloyl-CoA  (cytosol)
   Genes: NZ_CP035385_1_2227437_2228636 or NZ_CP035385_1_3798799_3797633

28. (S)-3-Hydroxybutanoyl-CoA:NAD+ oxidoreductase, EC 1.1.1.35
   NAD + (S)-3-Hydroxybutyryl-CoA <=> H+ + NADH + Acetoacetyl-CoA  (cytosol)
   Genes: NZ_CP035385_1_3338516_3336381 or NZ_CP035385_1_4609742_4611928

29. 3alpha,7alpha,24-trihydroxy-5beta-cholestanoyl-CoA:NAD+ oxidoreductase, EC 1.1.1.35
   NAD + 3alpha,7alpha,24-Trihydroxy-5beta-cholestanoyl-CoA <=> H+ + NADH + 3alpha,7alpha-Dihydroxy-5beta-24-oxocholestanoyl-CoA  (cytosol)
   Genes: NZ_CP035385_1_3338516_3336381 or NZ_CP035385_1_4609742_4611928

30. acetyl-CoA C-acyltransferase, putative / 3-ketoacyl-CoA thiolase, putative, EC 2.3.1.16
   CoA + 3alpha,7alpha-Dihydroxy-5beta-24-oxocholestanoyl-CoA => Propionyl-CoA + Chenodeoxyglycocholoyl-CoA  (cytosol)
   Genes: NZ_CP035385_1_2227437_2228636 or NZ_CP035385_1_3798799_3797633

31. 3alpha,7alpha,12alpha,24-tetrahydroxy-5beta-cholestanoyl-CoA:NAD+ oxidoreductase, EC 1.1.1.35
   NAD + 3alpha,7alpha,12alpha,24-Tetrahydroxy-5beta-cholestanoyl-CoA <=> H+ + NADH + 3alpha,7alpha,12alpha-Trihydroxy-5beta-24-oxocholestanoyl-CoA  (cytosol)
   Genes: NZ_CP035385_1_3338516_3336381 or NZ_CP035385_1_4609742_4611928

32. 3alpha,7alpha,12alpha,24-tetrahydroxy-5beta-cholestanoyl-CoA:NAD+ oxidoreductase, EC 1.1.1.35
   NAD + (24R,25R)-3alpha,7alpha,12alpha,24-Tetrahydroxy-5beta-cholestan-26- oyl-CoA <=> H+ + NADH + 3alpha,7alpha,12alpha-Trihydroxy-5beta-24-oxocholestanoyl-CoA  (cytosol)
   Genes: NZ_CP035385_1_3338516_3336381 or NZ_CP035385_1_4609742_4611928

33. (3S)-3-Hydroxyacyl-CoA:NAD+ oxidoreductase, EC 1.1.1.35
   NAD + (Hydroxymethylphenyl)succinyl-CoA <=> H+ + NADH + Benzoylsuccinyl-CoA  (cytosol)
   Genes: NZ_CP035385_1_3338516_3336381 or NZ_CP035385_1_4609742_4611928

34. (S)-3-hydroxyacyl-CoA:NAD+ oxidoreductase, EC 1.1.1.35
   H+ + NADH + 3-Oxoadipyl-CoA => NAD + (3S)-3-Hydroxyadipyl-CoA  (cytosol)
   Genes: NZ_CP035385_1_3338516_3336381 or NZ_CP035385_1_4609742_4611928

35. 3-hydroxy-5-methylhex-4-enoyl-CoA:NAD+ oxidoreductase, EC 1.1.1.35
   NAD + 3-Hydroxy-5-methylhex-4-enoyl-CoA <=> H+ + NADH + 5-Methyl-3-oxo-4-hexenoyl-CoA  (cytosol)
   Genes: NZ_CP035385_1_3338516_3336381 or NZ_CP035385_1_4609742_4611928

36. 3-hydroxyacyl-CoA dehydrogenase (3-oxooctadecanoyl-CoA), EC 1.1.1.35
   NAD + (S)-3-Hydroxyoctadecanoyl-CoA => H+ + NADH + 3-Oxostearoyl-CoA  (cytosol)
   Genes: NZ_CP035385_1_3338516_3336381 or NZ_CP035385_1_4609742_4611928

37. 3-ketoacyl-CoA thiolase, EC 2.3.1.16
   CoA + 3-Oxostearoyl-CoA => H+ + Acetyl-CoA + Palmitoyl-CoA  (cytosol)
   Genes: NZ_CP035385_1_2227437_2228636 or NZ_CP035385_1_3798799_3797633

38. 3-Hydroxy-2-methylpropanoate:NAD+ oxidoreductase, EC 1.1.1.35
   NAD + (2R)-3-hydroxy-2-methylpropanoate <=> H+ + NADH + (2S)-2-methyl-3-oxopropanoate  (cytosol)
   Genes: NZ_CP035385_1_3338516_3336381 or NZ_CP035385_1_4609742_4611928

Genes: NZ_CP035385_1_2227437_2228636, NZ_CP035385_1_3798799_3797633, NZ_CP035385_1_3338516_3336381, NZ_CP035385_1_4609742_4611928

Subsystem: androstenedione degradation